A KEGG organism pathway
Organism: Mycoplasmoides gallisepticum F (Prokaryotes > Bacteria > Mycoplasmatota > Mycoplasmoides)
Projected from a reference pathway through KEGG orthologs, so not all of it need apply to this organism.

[Genes]
* dnaK (MGF_1924): chaperone protein dnaK (Heat shock protein 70) [K04043]
* dnaK (MGF_2065): chaperone protein dnaK (Heat shock protein 70) [K04043]
* groEL (MGF_2627): 60 kDa chaperonin Cpn60 [K04077; EC 5.6.1.7]
* trnM (MGF_tRNA09): tRNA-Met [K14230]
* trnM (MGF_tRNA10): tRNA-Met [K14230]
* trnM (MGF_tRNA12): tRNA-Met [K14230]

This pathway is Integrated stress response (ISR) signaling pathway - Mycoplasmoides gallisepticum F.
KEGG pathway mgf04156
Class: Cellular Processes > Cell growth and death
